One subsystem of EMBL GEMs Rhodovulum sulfidophilum AB26, a genome-scale metabolic model of Rhodovulum sulfidophilum AB26: 3 reactions and 1 gene.
The model file names no subsystems; reactions are grouped by the subsystem or pathway that their identifiers have in BiGG, VMH, KEGG or MetaCyc, so a group may be only a fragment of its pathway.

1. Dehydrogluconokinase, EC 2.7.1.13
   ATP + 2 H+ + 2-Dehydro-D-gluconate → ADP + 6-Phospho-2-dehydro-D-gluconate  (cytosol)

2. Phosphogluconate 2 dehydrogenase, EC 1.1.1.43
   NADPH + 6-Phospho-2-dehydro-D-gluconate ⇌ 6-Phospho-D-gluconate + 2 H+ + NADP+  (cytosol)
   Genes: WP_075786643.1

3. GADktpp, EC 1.1.99.3
   FAD [cytosol] + D-Gluconate [periplasm] ⇌ FADH2 [cytosol] + 2-Dehydro-D-gluconate [periplasm]

Subsystem: Glycolysis